AGORA2 Escherichia coli BL21DE3: Nucleotide salvage pathway
Organism: Escherichia coli BL21DE3
4 reactions and 6 genes.

1. Adenine Phosphoribosyltransferase (ADPT), EC 2.4.2.7, 2.4.2.8
   Adenine + 5-Phospho-alpha-D-ribose 1-diphosphate → AMP + Diphosphate  (cytosol)
   Genes: B21_RS02200 or WP_000127356.1

2. Guanine Phosphoribosyltransferase (GUAPRT), EC 2.4.2.22, 2.4.2.7, 2.4.2.8
   Guanine + 5-Phospho-alpha-D-ribose 1-diphosphate → GMP + Diphosphate  (cytosol)
   Genes: B21_RS00650 or B21_RS01225

3. Hypoxanthine Phosphoribosyltransferase (Hypoxanthine) (HXPRT), EC 2.4.2.8
   Hypoxanthine + 5-Phospho-alpha-D-ribose 1-diphosphate → IMP + Diphosphate  (cytosol)
   Genes: B21_RS00650

4. uracil phosphoribosyltransferase (UPPRT), EC 2.4.2.9
   5-Phospho-alpha-D-ribose 1-diphosphate + uracil → Diphosphate + UMP  (cytosol)
   Genes: (WP_001295473.1 or B21_RS12420) and unknown gene